Pathway: Sulfur metabolism - Exiguobacterium sp. Helios
KEGG pathway exh00920
Organism: Exiguobacterium sp. Helios (Prokaryotes > Bacteria > Bacilli > Exiguobacterium)
The steps and any description are KEGG's general ones. This genome's genes are matched to them by orthology.
Only part of this genome's gene assignments is listed here.
Class: Metabolism > Energy metabolism

Cysteine biosynthesis, serine => cysteine (module M00021, complete in this genome)
(1) L-Serine => O-Acetyl-L-serine. L-Serine + Acetyl-CoA <=> O-Acetyl-L-serine + CoA (R00586, EC 2.3.1.30). Catalysed by serine O-acetyltransferase: cysE (HNY42_01845).
(2) O-Acetyl-L-serine + Hydrogen sulfide => L-Cysteine. O-Acetyl-L-serine + Hydrogen sulfide <=> L-Cysteine + Acetate (R00897, EC 2.5.1.47). Catalysed by cysteine synthase: cysK (HNY42_01695).

Further reactions
- Thiosulfate => Sulfite. Thiosulfate + Cyanide ion <=> Sulfite + Thiocyanate (R01931, EC 2.8.1.1). Catalysed by thiosulfate/3-mercaptopyruvate sulfurtransferase: HNY42_04950.

Modules complete in this genome
- Cysteine biosynthesis, serine => cysteine (M00021)
